One subsystem of ModelinRefCondition_25dhpp (SystemsBioinformatics/cbmpy), a genome-scale metabolic model of an organism or community that the file does not name: 3 reactions.
The model file names no subsystems; reactions are grouped by the subsystem or pathway that their identifiers have in BiGG, VMH, KEGG or MetaCyc, so a group may be only a fragment of its pathway.

1. methylglyoxal synthase, EC 4.2.3.3
   Dihydroxyacetone phosphate -> Phosphate + Methylglyoxal  (cytosol)

2. lactoylglutathione lyase, EC 4.4.1.5
   Reduced glutathione + Methylglyoxal <-> (R)-S-Lactoylglutathione  (cytosol)

3. hydroxyacylglutathione hydrolase, EC 3.1.2.6
   H2O + (R)-S-Lactoylglutathione -> H+ + Reduced glutathione + D-Lactate  (cytosol)

Subsystem: Methylglyoxal Metabolism